L-homocysteine biosynthesis in an organism or community that the file does not name
Subsystem of L_lactis_310 (DriesClose/Validation-PaRMMoSaHN), a genome-scale metabolic model of an organism or community that the file does not name. It holds 4 reactions and 5 genes.

1. Acetyl-CoA:L-homoserine O-acetyltransferase, EC 2.3.1.31
   Acetyl-CoA + L-Homoserine -> CoA + O-Acetyl-L-homoserine  (cytosol)
   Genes: MAHDIM_11170
   KEGG R01776; MetaNetX MNXR100736

2. O-acetyl-L-homoserine:methanethiol 3-amino-3-carboxypropyltransferase, EC 2.5.1.49
   MTTL + O-Acetyl-L-homoserine -> H+ + L-Methionine + Acetate  (cytosol)
   Genes: MAHDIM_00730 or MAHDIM_04655
   KEGG R00651; MetaNetX MNXR95634

3. O-acetyl-L-homoserine:hydrogen sulfide S-(3-amino-3-carboxypropyl)transferase, EC 2.5.1.49
   O-Acetyl-L-homoserine + H2S -> Acetate + Homocysteine  (cytosol)
   Genes: MAHDIM_00730 or MAHDIM_04655
   KEGG R01287; MetaNetX MNXR95631

4. O3-acetyl-L-serine:thiosulfate 2-amino-2-carboxyethyltransferase (reducing, L-cysteine-forming), EC 2.5.1.49
   O-Acetyl-L-serine + H2S2O3 + trdrd -> H+ + Acetate + L-Cysteine + Sulfite + trdox  (cytosol)
   Genes: MAHDIM_00730 or MAHDIM_02975 or MAHDIM_04655 or MAHDIM_04660
   KEGG R04859; MetaNetX MNXR95636